Folate Metabolism in an organism or community that the file does not name
Subsystem of iAN840m (opencobra/m_model_collection), a genome-scale metabolic model of an organism or community that the file does not name. It holds 6 reactions and 6 genes.
The model file names no subsystems; reactions are grouped by the subsystem or pathway that their identifiers have in BiGG, VMH, KEGG or MetaCyc, so a group may be only a fragment of its pathway.

1. dihydroneopterin_aldolase
   Dihydroneopterin_C9H13N5O4 → Glycolaldehyde_C2H4O2 + 6 hydroxymethyl dihydropterin  (cytosol)
   Genes: folB

2. formyltetrahydrofolate_deformylase, EC 3.5.1.10
   H2O_H2O + 10 Formyltetrahydrofolate → H_H + Formate_CH1O2 + 5 6 7 8 Tetrahydrofolate  (cytosol)
   Genes: purU

3. methylenetetrahydrofolate dehydrogenase (NADP), EC 1.5.1.5
   5 10 Methylenetetrahydrofolate + NADP+ ⇌ Nicotinamide adenine dinucleotide phosphate reduced + H_H + 5 10 Methenyltetrahydrofolate  (cytosol)
   Genes: folD

4. 5,10 methylenetetrahydrofolate reductase (NADH), EC 1.5.1.20
   5 10 Methylenetetrahydrofolate + H_H + Nicotinamide adenine dinucleotide reduced → 5 Methyltetrahydrofolate + NAD+  (cytosol)
   Genes: metF or metF2

5. methenyltetrahydrofolate_cyclohydrolase, EC 1.5.1.15, 3.5.4.9
   H2O_H2O + 5 10 Methenyltetrahydrofolate ⇌ 10 Formyltetrahydrofolate  (cytosol)
   Genes: folD

6. Glycine Cleavage System, EC 1.4.4.2, 1.8.1.4, 2.1.2.10
   Glycine_C2H5NO2 + NAD+ + 5 6 7 8 Tetrahydrofolate → 5 10 Methylenetetrahydrofolate + CO2_CO2 + Nicotinamide adenine dinucleotide reduced + Ammonium_H4N  (cytosol)
   Genes: gcvT

Genes: folB, purU, gcvT, folD, metF, metF2